# Galactose metabolism - Bifidobacterium animalis subsp. lactis CNCM I-2494
KEGG pathway bnm00052
Organism: Bifidobacterium animalis subsp. lactis CNCM I-2494 (Prokaryotes > Bacteria > Actinomycetota > Bifidobacterium)
Genes are placed on KEGG's reference pathway by orthology. The organism may not use every step.
Only part of this genome's gene assignments is listed here.
Class: Metabolism > Carbohydrate metabolism

## Galactose degradation, Leloir pathway, galactose => alpha-D-glucose-1P (module M00632, complete in this genome)
1. D-Galactose <=> alpha-D-Galactose (R10619, EC 5.1.3.3). Catalysed by aldose 1-epimerase: BALAC2494_00077.
2. alpha-D-Galactose => alpha-D-Galactose 1-phosphate. ATP + alpha-D-Galactose <=> ADP + alpha-D-Galactose 1-phosphate (R01092, EC 2.7.1.6). Catalysed by galactokinase: BALAC2494_01637.
3. alpha-D-Galactose 1-phosphate + UDP-glucose <=> UDP-alpha-D-galactose + D-Glucose 1-phosphate. UDP-glucose + alpha-D-Galactose 1-phosphate <=> D-Glucose 1-phosphate + UDP-alpha-D-galactose (R00955, EC 2.7.7.12). Catalysed by UDPglucose--hexose-1-phosphate uridylyltransferase: BALAC2494_01380.
4. UDP-alpha-D-galactose <=> UDP-glucose. UDP-glucose <=> UDP-alpha-D-galactose (R00291, EC 5.1.3.2). Catalysed by UDP-glucose 4-epimerase: BALAC2494_00659.

## Further reactions
UDP-alpha-D-galactose <=> UDP-alpha-D-galactofuranose (R00505, EC 5.4.99.9). Catalysed by UDP-galactopyranose mutase: BALAC2494_02071.
D-Galactose <=> D-Tagatose (R13545, EC 5.3.1.4). Catalysed by L-arabinose isomerase: BALAC2494_01053.
Lactose => alpha-D-Glucose + D-Galactose. Lactose + H2O <=> alpha-D-Glucose + D-Galactose (R01678, EC 3.2.1.23). Catalysed by beta-galactosidase: BALAC2494_00644, BALAC2494_00857.
Galactan => D-Galactose. Galactan + H2O <=> D-Galactose + Galactan (R01105, EC 3.2.1.23). Catalysed by beta-galactosidase: BALAC2494_00644, BALAC2494_00857; beta-galactosidase: BALAC2494_00637, BALAC2494_01067.
alpha-D-Galactosyl-(1->3)-1D-myo-inositol <=> D-Galactose + myo-Inositol. alpha-D-Galactosyl-(1->3)-1D-myo-inositol + H2O <=> myo-Inositol + D-Galactose (R01194, EC 3.2.1.22). Catalysed by alpha-galactosidase: BALAC2494_01144, BALAC2494_01213.
Raffinose => Sucrose. Raffinose + H2O <=> D-Galactose + Sucrose (R01103, EC 3.2.1.22). Catalysed by alpha-galactosidase: BALAC2494_01144, BALAC2494_01213.
Sucrose => D-Glucose + D-Fructose. Sucrose + H2O <=> D-Fructose + D-Glucose (R00801, EC 3.2.1.10, 3.2.1.20, 3.2.1.26). Catalysed by oligo-1,6-glucosidase: BALAC2494_01151; alpha-glucosidase: BALAC2494_01174, BALAC2494_01923, BALAC2494_02078; beta-fructofuranosidase: BALAC2494_01473.
Raffinose => Melibiose. Raffinose + H2O <=> Melibiose + D-Fructose (R02410, EC 3.2.1.26). Catalysed by beta-fructofuranosidase: BALAC2494_01473.
Melibiose => D-Galactose + D-Glucose. Melibiose + H2O <=> D-Galactose + D-Glucose (R01101, EC 3.2.1.22). Catalysed by alpha-galactosidase: BALAC2494_01144, BALAC2494_01213.
Stachyose => D-Galactose + Raffinose. Stachyose + H2O <=> Raffinose + D-Galactose (R03634, EC 3.2.1.22). Catalysed by alpha-galactosidase: BALAC2494_01144, BALAC2494_01213.
Stachyose => D-Gal alpha 1->6D-Gal alpha 1->6D-Glucose. Stachyose + H2O <=> D-Gal alpha 1->6D-Gal alpha 1->6D-Glucose + D-Fructose (R03635, EC 3.2.1.26). Catalysed by beta-fructofuranosidase: BALAC2494_01473.
D-Gal alpha 1->6D-Gal alpha 1->6D-Glucose => Melibiose + D-Galactose. D-Gal alpha 1->6D-Gal alpha 1->6D-Glucose + H2O <=> D-Galactose + Melibiose (R05549, EC 3.2.1.22). Catalysed by alpha-galactosidase: BALAC2494_01144, BALAC2494_01213.
D-Glucose 1-phosphate <=> UDP-glucose. UTP + D-Glucose 1-phosphate <=> Diphosphate + UDP-glucose (R00289, EC 2.7.7.9). Catalysed by UTP--glucose-1-phosphate uridylyltransferase: BALAC2494_00322.
D-Glucose 1-phosphate <=> alpha-D-Glucose 6-phosphate (R00959, EC 5.4.2.2). Catalysed by phosphoglucomutase: BALAC2494_00706.
3-beta-D-Galactosyl-sn-glycerol <=> Glycerol + D-Galactose. 3-beta-D-Galactosyl-sn-glycerol + H2O <=> D-Galactose + Glycerol (R01104, EC 3.2.1.22). Catalysed by alpha-galactosidase: BALAC2494_01144, BALAC2494_01213.
Epimelibiose <=> D-Mannose + D-Galactose. Epimelibiose + H2O <=> D-Mannose + D-Galactose (R01329, EC 3.2.1.22). Catalysed by alpha-galactosidase: BALAC2494_01144, BALAC2494_01213.
Melibiitol <=> D-Sorbitol + D-Galactose. Melibiitol + H2O <=> D-Sorbitol + D-Galactose (R02926, EC 3.2.1.22). Catalysed by alpha-galactosidase: BALAC2494_01144, BALAC2494_01213.

## Modules complete in this genome
Galactose degradation, Leloir pathway, galactose => alpha-D-glucose-1P (M00632)
UDP-Gal biosynthesis, Gal => UDP-Gal (M00554)
UDP-Galf biosynthesis, UDP-Glc => UDP-Galf (M01004)
